A KEGG organism pathway
Organism: Parageobacillus thermoglucosidasius DSM 2542 (Prokaryotes > Bacteria > Bacilli > Parageobacillus)
Derived from the reference map by orthology, which does not show that the pathway is active here.

## Reactions
  4-Chlorocatechol => 5-Chloro-2-hydroxymuconic semialdehyde. 4-Chlorocatechol + Oxygen <=> 5-Chloro-2-hydroxymuconic semialdehyde (R05406, EC 1.13.11.2). Catalysed by catechol 2,3-dioxygenase: AOT13_14460; catechol 2,3-dioxygenase: AOT13_06490.

This pathway is Chlorocyclohexane and chlorobenzene degradation - Parageobacillus thermoglucosidasius DSM 2542.
KEGG pathway ptl00361
Class: Metabolism > Xenobiotics biodegradation and metabolism
